HB (cumbof/muODE): folate transformations I
Organism: an organism or community that the file does not name
3 reactions and 2 genes.

1. Formate:tetrahydrofolate ligase (ADP-forming), EC 6.3.4.3
   ATP + Formate + Tetrahydrofolate => Phosphate + ADP + 10-Formyltetrahydrofolate  (cytosol)
   Genes: DS996847_1_9

2. 5,10-Methenyltetrahydrofolate 5-hydrolase(decyclizing), EC 3.5.4.9
   H2O + 5-10-Methenyltetrahydrofolate <=> H+ + 10-Formyltetrahydrofolate  (cytosol)
   Genes: DS996841_1_230

3. 5,10-methylenetetrahydrofolate:NADP+ oxidoreductase, EC 1.5.1.5
   NADP + 5-10-Methylenetetrahydrofolate <=> NADPH + 5-10-Methenyltetrahydrofolate  (cytosol)
   Genes: DS996841_1_230

Genes: DS996847_1_9, DS996841_1_230